Pathway: Nucleotide metabolism - Endosymbiont 'TC1' of Trimyema compressum
KEGG pathway ett01232
Organism: Endosymbiont 'TC1' of Trimyema compressum (Prokaryotes > Bacteria > other Bacillota > unclassified Bacillota)
Derived from the reference map by orthology, which does not show that the pathway is active here.
Only part of this genome's gene assignments is listed here.
Class: Pathway map

Pyrimidine ribonucleotide biosynthesis, UMP => UDP/UTP,CDP/CTP (module M00052, complete in this genome)
(1) UMP <=> UDP. ATP + UMP <=> ADP + UDP (R00158, EC 2.7.4.22). Catalysed by uridylate kinase: pyrH (AZF37_02275).
(2) UDP <=> UTP. ATP + UDP <=> ADP + UTP (R00156, EC 2.7.4.6). Catalysed by nucleoside-diphosphate kinase: AZF37_09160.
(3) UTP => CTP. ATP + UTP + Ammonia <=> ADP + Orthophosphate + CTP (R00571, EC 6.3.4.2). Catalysed by CTP synthase: AZF37_00190. Alternatively: ATP + UTP + L-Glutamine + H2O <=> ADP + Orthophosphate + CTP + L-Glutamate (R00573, EC 6.3.4.2). Catalysed by CTP synthase: AZF37_00190.
(4) CTP <=> CDP. ATP + CDP <=> ADP + CTP (R00570, EC 2.7.4.6). Catalysed by nucleoside-diphosphate kinase: AZF37_09160.

Adenine ribonucleotide biosynthesis, IMP => ADP,ATP (module M00049, complete in this genome)
(1) IMP => N6-(1,2-Dicarboxyethyl)-AMP. GTP + IMP + L-Aspartate <=> GDP + Orthophosphate + N6-(1,2-Dicarboxyethyl)-AMP (R01135, EC 6.3.4.4). Catalysed by adenylosuccinate synthase: AZF37_08630.
(2) N6-(1,2-Dicarboxyethyl)-AMP => AMP. N6-(1,2-Dicarboxyethyl)-AMP <=> Fumarate + AMP (R01083, EC 4.3.2.2). Catalysed by adenylosuccinate lyase: AZF37_08670.
(3) AMP <=> ADP. ATP + AMP <=> 2 ADP (R00127, EC 2.7.4.3). Catalysed by adenylate kinase: AZF37_03395.
(4) ADP <=> ATP. ATP + NDP <=> ADP + Nucleoside triphosphate (R00331, EC 2.7.4.6). Catalysed by nucleoside-diphosphate kinase: AZF37_09160.

Pyrimidine deoxyribonucleotide biosynthesis, UDP => dTTP (module M00938, partly present)
(1) UDP <=> dUDP. Reaction R02018.
(2) dUDP <=> dUTP. ATP + dUDP <=> ADP + dUTP (R02331, EC 2.7.4.6). Catalysed by nucleoside-diphosphate kinase: AZF37_09160.
(3) dUTP => dUMP. dUTP + H2O <=> dUMP + Diphosphate (R02100, EC 3.6.1.23). Catalysed by dUTP diphosphatase: AZF37_03825.
(4) dUMP => dTMP. 5,10-Methylenetetrahydrofolate + dUMP + NADPH + H+ <=> Tetrahydrofolate + dTMP + NADP+ (R06613, EC 2.1.1.148). Catalysed by thymidylate synthase (FAD): AZF37_07755.
(5) dTMP => dTDP. ATP + dTMP <=> ADP + dTDP (R02094, EC 2.7.4.9). Catalysed by dTMP kinase: AZF37_08205.
(6) dTDP <=> dTTP. ATP + dTDP <=> ADP + dTTP (R02093, EC 2.7.4.6). Catalysed by nucleoside-diphosphate kinase: AZF37_09160.

Guanine ribonucleotide biosynthesis, IMP => GDP,GTP (module M00050, partly present)
(1) IMP => Xanthosine 5'-phosphate. Reaction R01130.
(2) Xanthosine 5'-phosphate => GMP. ATP + Xanthosine 5'-phosphate + Ammonia <=> AMP + Diphosphate + GMP (R01230, EC 6.3.5.2). Catalysed by GMP synthase (glutamine-hydrolysing): AZF37_02015. Alternatively: ATP + Xanthosine 5'-phosphate + L-Glutamine + H2O <=> AMP + Diphosphate + GMP + L-Glutamate (R01231, EC 6.3.5.2). Catalysed by GMP synthase (glutamine-hydrolysing): AZF37_02015.
(3) GMP <=> GDP. ATP + GMP <=> ADP + GDP (R00332, EC 2.7.4.8). Catalysed by guanylate kinase: AZF37_04300.
(4) GDP <=> GTP. ATP + GDP <=> ADP + GTP (R00330, EC 2.7.4.6). Catalysed by nucleoside-diphosphate kinase: AZF37_09160.

Deoxyribonucleotide biosynthesis, ADP/GDP/CDP/UDP => dATP/dGTP/dCTP/dUTP (module M00053, partly present)
(1) ADP => dADP. Reaction R02017.
(2) dADP <=> dATP. ATP + dADP <=> ADP + dATP (R01137, EC 2.7.4.6). Catalysed by nucleoside-diphosphate kinase: AZF37_09160.
(3) New starting compound: GDP => dGDP. Reaction R02019.
(4) dGDP <=> dGTP. ATP + dGDP <=> ADP + dGTP (R01857, EC 2.7.4.6). Catalysed by nucleoside-diphosphate kinase: AZF37_09160.
(5) New starting compound: CDP => dCDP. Reaction R02024.
(6) dCDP <=> dCTP. ATP + dCDP <=> ADP + dCTP (R02326, EC 2.7.4.6). Catalysed by nucleoside-diphosphate kinase: AZF37_09160.
(7) New starting compound: UDP <=> dUDP. Reaction R02018.
(8) dUDP <=> dUTP. Reaction R02331 (AZF37_09160), as in step 2 of module M00938.

Further reactions
  Guanine => Xanthine. Guanine + H2O <=> Xanthine + Ammonia (R01676, EC 3.5.4.3). Catalysed by guanine deaminase: AZF37_01850.
  Adenine => Hypoxanthine. Adenine + H2O <=> Hypoxanthine + Ammonia (R01244, EC 3.5.4.2). Catalysed by adenine deaminase: AZF37_08090.
  Hypoxanthine => IMP. IMP + Diphosphate <=> Hypoxanthine + 5-Phospho-alpha-D-ribose 1-diphosphate (R01132, EC 2.4.2.8). Catalysed by hypoxanthine phosphoribosyltransferase: AZF37_02010.
  dGTP => Deoxyguanosine. dGTP + H2O <=> Deoxyguanosine + Triphosphate (R01856, EC 3.1.5.1). Catalysed by dGTPase: AZF37_04405.
  Guanine => GMP. GMP + Diphosphate <=> Guanine + 5-Phospho-alpha-D-ribose 1-diphosphate (R01229, EC 2.4.2.22, 2.4.2.8). Catalysed by hypoxanthine phosphoribosyltransferase: AZF37_02010; xanthine phosphoribosyltransferase: AZF37_08575.
  dGMP <=> dGDP. ATP + dGMP <=> ADP + dGDP (R02090, EC 2.7.4.8). Catalysed by guanylate kinase: AZF37_04300.
  Uracil => UMP. UMP + Diphosphate <=> Uracil + 5-Phospho-alpha-D-ribose 1-diphosphate (R00966, EC 2.4.2.9). Catalysed by pyrimidine operon attenuation protein / uracil phosphoribosyltransferase: AZF37_02510.
  CMP <=> CDP. ATP + CMP <=> ADP + CDP (R00512, EC 2.7.4.25). Catalysed by CMP/dCMP kinase: AZF37_04845.
  Cytidine => Uridine. Cytidine + H2O <=> Uridine + Ammonia (R01878, EC 3.5.4.5). Catalysed by cytidine deaminase: AZF37_05085.
  dCMP => dUMP. dCMP + H2O <=> dUMP + Ammonia (R01663, EC 3.5.4.12). Catalysed by dCMP deaminase: AZF37_00135.
  dUMP => dUDP. ATP + dUMP <=> ADP + dUDP (R02098, EC 2.7.4.9). Catalysed by dTMP kinase: AZF37_08205.
  dCMP <=> dCDP. ATP + dCMP <=> ADP + dCDP (R01665, EC 2.7.4.25). Catalysed by CMP/dCMP kinase: AZF37_04845.
  Deoxycytidine => Deoxyuridine. Deoxycytidine + H2O <=> Deoxyuridine + Ammonia (R02485, EC 3.5.4.5). Catalysed by cytidine deaminase: AZF37_05085.
  Xanthine => Xanthosine 5'-phosphate. Xanthosine 5'-phosphate + Diphosphate <=> Xanthine + 5-Phospho-alpha-D-ribose 1-diphosphate (R02142, EC 2.4.2.22, 2.4.2.8). Catalysed by hypoxanthine phosphoribosyltransferase: AZF37_02010; xanthine phosphoribosyltransferase: AZF37_08575.
  ATP => ADP. ATP + H2O <=> ADP + Orthophosphate (R00086, EC 3.6.1.15). Catalysed by nucleoside-triphosphatase: AZF37_09175.
  ATP => dATP. ATP + Formate <=> dATP + CO2 + H2O (R11634, EC 1.1.98.6). Catalysed by ribonucleoside-triphosphate reductase (formate): AZF37_02790.
  GTP => dGTP. GTP + Formate <=> dGTP + CO2 + H2O (R11633, EC 1.1.98.6). Catalysed by ribonucleoside-triphosphate reductase (formate): AZF37_02790.
  UTP => dUTP. UTP + Formate <=> dUTP + CO2 + H2O (R11635, EC 1.1.98.6). Catalysed by ribonucleoside-triphosphate reductase (formate): AZF37_02790.
  CTP => dCTP. CTP + Formate <=> dCTP + CO2 + H2O (R11636, EC 1.1.98.6). Catalysed by ribonucleoside-triphosphate reductase (formate): AZF37_02790.
  XTP => Xanthosine 5'-phosphate. XTP + H2O <=> Xanthosine 5'-phosphate + Diphosphate (R02720, EC 3.6.1.66). Catalysed by XTP/dITP diphosphohydrolase: AZF37_04000.
  dIDP <=> dITP. ATP + dIDP <=> ADP + dITP (R03530, EC 2.7.4.6). Catalysed by nucleoside-diphosphate kinase: AZF37_09160.
  dITP => 2'-Deoxyinosine 5'-phosphate. dITP + H2O <=> 2'-Deoxyinosine 5'-phosphate + Diphosphate (R03531, EC 3.6.1.66). Catalysed by XTP/dITP diphosphohydrolase: AZF37_04000.
  IDP <=> ITP. ATP + IDP <=> ADP + ITP (R00722, EC 2.7.4.6). Catalysed by nucleoside-diphosphate kinase: AZF37_09160.
  dAMP <=> dADP. ATP + dAMP <=> ADP + dADP (R01547, EC 2.7.4.3). Catalysed by adenylate kinase: AZF37_03395.

Modules complete in this genome
  Adenine ribonucleotide biosynthesis, IMP => ADP,ATP (M00049)
  Pyrimidine ribonucleotide biosynthesis, UMP => UDP/UTP,CDP/CTP (M00052)
